Phenylalanine metabolism in an organism or community that the file does not name
Subsystem of model_pulcherrima_curado (saranicolesousa/S4WC), a genome-scale metabolic model of an organism or community that the file does not name. It holds 8 reactions and 8 genes.
The model file names no subsystems; reactions are grouped by the subsystem or pathway that their identifiers have in BiGG, VMH, KEGG or MetaCyc, so a group may be only a fragment of its pathway.

- 2-phenylethanaminium + water + dioxygen → hydrogen peroxide + ammonium + phenylacetaldehyde in the cytosol. Phenethylamine:oxygen oxidoreductase (deaminating) (1.4.3.4|1.4.3.21), encoded by QBM86216.1 or QBM86215.1.
- water + NAD(1-) + phenylacetaldehyde → 2 H+ + NADH(2-) + phenylacetate in the cytosol. Phenylacetaldehyde:NAD+ oxidoreductase (1.2.1.5|1.2.1.39), encoded by QBM88029.1.
- 2 H+ + NADPH(4-) + phenylacetate → water + NADP(3-) + phenylacetaldehyde in the cytosol. Aldehyde:NADP+ oxidoreductase (1.2.1.5), encoded by QBM88029.1.
- H+ + NADPH(4-) + dioxygen + phenylacetate → (2-hydroxyphenyl)acetate + water + NADP(3-) in the cytosol. phenylacetate,[reduced NADPH---hemoprotein reductase]:oxygen oxidoreductase (2-hydroxylating)(1.14.14.54), encoded by QBM86631.1.
- 2-phenylacetamide + water → ammonium + phenylacetate in the cytosol. 2-phenylacetamide amidohydrolase (3.5.1.4), encoded by QBM86417.1.
- dioxygen + keto-phenylpyruvate → (2-hydroxyphenyl)acetate + carbon dioxide in the cytosol. Phenylpyruvate:oxygen oxidoreductase (hydroxylating.decarboxylating) (1.13.11.27), encoded by QBM90731.1.
- L-glutamate + keto-phenylpyruvate ⇌ 2-oxoglutarate + L-phenylalanine zwitterion in the cytosol. L-Phenylalanine:2-oxoglutarate aminotransferase (2.6.1.1|2.6.1.5|2.6.1.9|2.6.1.57), encoded by QBM86227.1.
- L-phenylalanine zwitterion + pyruvate ⇌ L-alanine zwitterion + keto-phenylpyruvate in the cytosol. L-phenylalanine:pyruvate aminotransferase (2.6.1.58), encoded by QBM88839.1.

Genes: QBM90731.1, QBM88029.1, QBM86227.1, QBM88839.1, QBM86631.1, QBM86216.1, QBM86215.1, QBM86417.1